One subsystem of Path2Models BMID000000141946, a genome-scale metabolic model of Spirochaeta caldaria (strain ATCC 51460 / DSM 7334 / H1): 9 reactions and 8 genes.
The model assigns no subsystems; reactions are grouped by the KEGG pathway of their KEGG reaction, so a group may be only a fragment of its pathway. Arrows are two-way because the pipeline did not curate directions.

- H(+) + AMP + Holo-[carboxylase] <=> biotinyl-5'-AMP + Apo-[carboxylase] in the intracellular. Biotinyl-5'-AMP:apo-[carboxylase] ligase (AMP-forming) (EC 6.3.4.10, 6.3.4.11, 6.3.4.15, 6.3.4.9), encoded by Spica_0562 or Spica_1311.
- H(+) + ATP + biotin <=> diphosphate(3-) + biotinyl-5'-AMP in the intracellular. biotin:CoA ligase (AMP-forming) (EC 6.2.1.11, 6.3.4.10, 6.3.4.11, 6.3.4.15, 6.3.4.9), encoded by Spica_0562 or Spica_1311.
- 2 H(+) + dethiobiotin(1-) + 2 S-adenosyl-L-methionine + 2 e(-) + a sulfur acceptor <=> biotin + 2 5'-deoxyadenosine + 2 L-methionine zwitterion in the intracellular. dethiobiotin:sulfur sulfurtransferase (EC 2.8.1.6), encoded by Spica_1875.
- H(+) + NADPH + 3-Ketoglutaryl-[acp] methyl ester <=> NADP(+) + 3-Hydroxyglutaryl-[acp] methyl ester in the intracellular. 3-hydroxyglutaryl-[acp]-methyl-ester:NADP+ oxidoreductase (EC 1.1.1.100), encoded by Spica_0233 or Spica_0306 or Spica_2037.
- H2O + Enoylglutaryl-[acp] methyl ester <=> 3-Hydroxyglutaryl-[acp] methyl ester in the intracellular. 3-hydroxyglutaryl-[acp]-methyl-ester hydro-lyase (EC 4.2.1.59), encoded by Spica_2039.
- H(+) + NADPH + 3-Ketopimeloyl-[acp] methyl ester <=> NADP(+) + 3-Hydroxypimeloyl-[acp] methyl ester in the intracellular. 3-hydroxypimeloyl-[acp]-methyl-ester:NADP+ oxidoreductase (EC 1.1.1.100), encoded by Spica_0233 or Spica_0306 or Spica_2037.
- H2O + Enoylpimeloyl-[acp] methyl ester <=> 3-Hydroxypimeloyl-[acp] methyl ester in the intracellular. 3-hydroxypimeloyl-[acp]-methyl-ester hydro-lyase (EC 4.2.1.59), encoded by Spica_2039.
- CO(2) + holo-[acyl-carrier protein] + 3-Ketopimeloyl-[acp] methyl ester <=> carboxyacetyl-[acyl-carrier protein] + Glutaryl-[acp] methyl ester in the intracellular. glutaryl-[acp]-methyl-ester:malonyl-[acyl-carrier protein] C-acyltransferase (decarboxylating) (EC 2.3.1.179, 2.3.1.41), encoded by Spica_2038.
- CO(2) + holo-[acyl-carrier protein] + 3-Ketoglutaryl-[acp] methyl ester <=> carboxyacetyl-[acyl-carrier protein] + Malonyl-[acp] methyl ester in the intracellular. malonyl-[acyl-carrier protein]-methyl-ester:malonyl-[acyl-carrier protein] C-acyltransferase (EC 2.3.1.179, 2.3.1.41), encoded by Spica_2038.

Subsystem: Biotin metabolism